One subsystem of Generated from BioCyc Pathway/Genome Database (eriwitt/SBMLComp), a genome-scale metabolic model of an organism or community that the file does not name: 3 reactions and 1 gene.
The model file names no subsystems; reactions are grouped by the subsystem or pathway that their identifiers have in BiGG, VMH, KEGG or MetaCyc, so a group may be only a fragment of its pathway.

1. Deoxyinosine:orthophosphate ribosyltransferase, EC 2.4.2.1
   2'-deoxyinosine + phosphate ⇌ hypoxanthine + 2-deoxy-alpha-D-ribose 1-phosphate  (CCO-CYTOSOL)
   Genes: SFUM_RS15360

2. Deoxyguanosine:orthophosphate ribosyltransferase, EC 2.4.2.1
   2'-deoxyguanosine + phosphate ⇌ guanine + 2-deoxy-alpha-D-ribose 1-phosphate  (CCO-CYTOSOL)
   Genes: SFUM_RS15360

3. Deoxyadenosine:orthophosphate ribosyltransferase, EC 2.4.2.1
   2'-deoxyadenosine + phosphate ⇌ adenine + 2-deoxy-alpha-D-ribose 1-phosphate  (CCO-CYTOSOL)
   Genes: SFUM_RS15360

Subsystem: purine deoxyribonucleosides degradation I